LF_bin_27_pep (JianfengLiu1/Biohydrogen_GEMs_iMeta): Sulfur metabolism
Organism: an organism or community that the file does not name
3 reactions.
The model file names no subsystems; reactions are grouped by the subsystem or pathway that their identifiers have in BiGG, VMH, KEGG or MetaCyc, so a group may be only a fragment of its pathway.

- Reduced FMN + O2 + Taurine => Aminoacetaldehyde + FMN C17H19N4O9P + H2O + H+ + Sulfite in the cytosol. FMNH2 dependent monooxygenase, no gene assigned.
- Aminoacetaldehyde + H2O + NAD+ <=> Glycine + 2 H+ + NADH in the cytosol. Aminoacetaldehyde oxidation, no gene assigned.
- Methanethiol + 3 H2O + 3 NADP+ <=> 4 H+ + Methanesulfonate + 3 NADPH in the cytosol. Metanesulfonate reductase  NADPH2 (EC 1.8.2.2), no gene assigned.